One subsystem of AGORA2 Blautia nov ERR1204049, a genome-scale metabolic model of Blautia nov ERR1204049, version 2.01: 161 reactions and 20 genes (part 1 of 2).

1. 14-methyl-hexa-decanoyl-ACP[acyl-carrier-protein] transferase, EC 2.3.1.180
   14-methyl-hexa-decanoyl-ACP + CoA <-> acyl carrier protein + fa12coa,Anteiso-C17:0 CoA Anteisoheptadecanoyl-CoA  (cytosol)
   Genes: ERR1204049.contigs.RAST.CDS.1331
   MetaNetX MNXR53361

2. 2-methylbutanoyl-CoA[acyl-carrier-protein] transferase, EC 2.3.1.180
   2-methylbutanoyl-CoA(4-) + acyl carrier protein <-> 2-methylbutanoyl-ACP,2-methylbutyryl-ACP + CoA  (cytosol)
   Genes: ERR1204049.contigs.RAST.CDS.1331
   MetaNetX MNXR53357

3. 12-methyl-tetra-decanoyl-ACP[acyl-carrier-protein] transferase, EC 2.3.1.180
   12-methyl-tetra-decanoyl-ACP + CoA <-> acyl carrier protein + fa4coa,Anteiso-C15:0 CoA Anteisopentadecanoyl-CoA  (cytosol)
   Genes: ERR1204049.contigs.RAST.CDS.1331
   MetaNetX MNXR53360

4. 2-methylpropionyl-CoA[acyl-carrier-protein] transferase, EC 2.3.1.180
   acyl carrier protein + isobutyryl-CoA(4-) <-> 2-methylpropionyl-ACP,isobutyryl-ACP + CoA  (cytosol)
   Genes: ERR1204049.contigs.RAST.CDS.1331
   MetaNetX MNXR53359

5. 14-methyl-pentadecanoyl-ACP[acyl-carrier-protein] transferase, EC 2.3.1.180
   14-methyl-pentadecanoyl-ACP + CoA <-> acyl carrier protein + fa6coa,Iso-C16:0 CoA Isohexadecanoyl-CoA  (cytosol)
   Genes: ERR1204049.contigs.RAST.CDS.1331
   MetaNetX MNXR53365

6. 15-methyl-hexa-decanoyl-ACP[acyl-carrier-protein] transferase, EC 2.3.1.180
   15-methyl-hexa-decanoyl-ACP + CoA <-> acyl carrier protein + fa11coa, Iso-C17:0 CoA Isoheptadecanoyl-CoA  (cytosol)
   Genes: ERR1204049.contigs.RAST.CDS.1331
   MetaNetX MNXR53363

7. 13-methyl-tetra-decanoyl-ACP[acyl-carrier-protein] transferase, EC 2.3.1.180
   13-methyl-tetra-decanoyl-ACP + CoA <-> acyl carrier protein + fa3coa,Iso-C15:0 CoA Isopentadecanoyl-CoA  (cytosol)
   Genes: ERR1204049.contigs.RAST.CDS.1331
   MetaNetX MNXR53362

8. 12-methyl-tridecanoyl-ACP[acyl-carrier-protein] transferase, EC 2.3.1.180
   12-methyl-tridecanoyl-ACP + CoA <-> acyl carrier protein + fa1coa,Iso-C14:0 CoA Isotetradecanoyl-CoA  (cytosol)
   Genes: ERR1204049.contigs.RAST.CDS.1331
   MetaNetX MNXR53364

9. 3-methylbutanoyl-CoA[acyl-carrier-protein] transferase, EC 2.3.1.180
   acyl carrier protein + Isovaleryl-CoA <-> 3-methylbutanoyl-ACP,isovaleryl-ACP + CoA  (cytosol)
   Genes: ERR1204049.contigs.RAST.CDS.1331
   MetaNetX MNXR53358

10. hexadecanoyl-ACP[acyl-carrier-protein] transferase, EC 2.3.1.180
   CoA + Palmitoyl-ACP (n-C16:0ACP) <-> acyl carrier protein + Palmitoyl-CoA (n-C16:0CoA)  (cytosol)
   Genes: ERR1204049.contigs.RAST.CDS.1331
   MetaNetX MNXR78083

11. stearyl-ACP[acyl-carrier-protein] transferase, EC 2.3.1.180
   CoA + Octadecanoyl-ACP (n-C18:0ACP) <-> acyl carrier protein + Stearoyl-CoA (n-C18:0CoA)  (cytosol)
   Genes: ERR1204049.contigs.RAST.CDS.1331
   MetaNetX MNXR53368

12. tetradecanoyl-ACP[acyl-carrier-protein] transferase, EC 2.3.1.180
   CoA + Myristoyl-ACP (n-C14:0ACP) <-> acyl carrier protein + Tetradecanoyl-CoA (n-C14:0CoA)  (cytosol)
   Genes: ERR1204049.contigs.RAST.CDS.1331
   MetaNetX MNXR53366

13. myristoyl-1-acylglycerol-3-phosphate O-acyltransferase, EC 2.3.1.51
   1-tetradecanoyl-sn-glycerol 3-phosphate + Tetradecanoyl-CoA (n-C14:0CoA) -> CoA + 1,2-ditetradecanoyl-sn-glycerol 3-phosphate  (cytosol)
   Genes: ERR1204049.contigs.RAST.CDS.634 or ERR1204049.contigs.RAST.CDS.433
   MetaNetX MNXR94333

14. CDP-diacylglycerol synthetase (n-C14:0), EC 2.7.7.41
   CTP + H+ + 1,2-ditetradecanoyl-sn-glycerol 3-phosphate -> CDP-1,2-ditetradecanoylglycerol + Diphosphate  (cytosol)
   Genes: ERR1204049.contigs.RAST.CDS.1989
   MetaNetX MNXR82152

15. Phosphatidylglycerol synthase (n-C14:0), EC 2.7.8.5
   CDP-1,2-ditetradecanoylglycerol + Glycerol 3-phosphate -> CMP + H+ + Phosphatidylglycerophosphate (ditetradecanoyl, n-C14:0)  (cytosol)
   Genes: ERR1204049.contigs.RAST.CDS.1258 or ERR1204049.contigs.RAST.CDS.1462 or ERR1204049.contigs.RAST.CDS.2565
   MetaNetX MNXR69693

16. phosphatidylglycerol phosphate phosphatase (n-C14:0), EC 3.1.3.27
   H2O + Phosphatidylglycerophosphate (ditetradecanoyl, n-C14:0) -> Phosphatidylglycerol (ditetradecanoyl, n-C14:0) + phosphate  (cytosol)
   Genes: ERR1204049.contigs.RAST.CDS.1272
   MetaNetX MNXR94243

17. myristoyl-cardiolipin synthase, EC 2.7.8.-
   2 Phosphatidylglycerol (ditetradecanoyl, n-C14:0) <-> cardiolipin (tetratetradecanoyl, n-C14:0) + Glycerol  (cytosol)
   Genes: ERR1204049.contigs.RAST.CDS.2981 or ERR1204049.contigs.RAST.CDS.2578 or ERR1204049.contigs.RAST.CDS.1263
   MetaNetX MNXR94338

18. palmitoyl-cardiolipin synthase, EC 2.7.8.-
   2 Phosphatidylglycerol (dihexadecanoyl, n-C16:0) <-> cardiolipin (tetrahexadecanoyl, n-C16:0) + Glycerol  (cytosol)
   Genes: ERR1204049.contigs.RAST.CDS.1263 or ERR1204049.contigs.RAST.CDS.2578 or ERR1204049.contigs.RAST.CDS.2981
   MetaNetX MNXR80553

19. stearoyl-cardiolipin synthase, EC 2.7.8.-
   2 Phosphatidylglycerol (dioctadecanoyl, n-C18:0) <-> cardiolipin (tetraoctadecanoyl, n-C18:0) + Glycerol  (cytosol)
   Genes: ERR1204049.contigs.RAST.CDS.1263 or ERR1204049.contigs.RAST.CDS.2578 or ERR1204049.contigs.RAST.CDS.2981
   MetaNetX MNXR80555

20. anteisopentadecanoyl-cardiolipin synthase, EC 2.7.8.-
   2 Phosphatidylglycerol (12-methyl-tetradecanoyl, anteiso-C15) <-> cardiolipin (12-methyl-tetradecanoyl, anteiso-C15) + Glycerol  (cytosol)
   Genes: ERR1204049.contigs.RAST.CDS.1263 or ERR1204049.contigs.RAST.CDS.2981 or ERR1204049.contigs.RAST.CDS.2578
   MetaNetX MNXR80560

21. anteisoheptadecanoyl-cardiolipin synthase, EC 2.7.8.-
   2 Phosphatidylglycerol (14-methyl-hexadecanoyl, anteiso-C17) <-> cardiolipin (14-methyl-hexadecanoyl, anteiso-C17) + Glycerol  (cytosol)
   Genes: ERR1204049.contigs.RAST.CDS.1263 or ERR1204049.contigs.RAST.CDS.2578 or ERR1204049.contigs.RAST.CDS.2981
   MetaNetX MNXR80557

22. isotetradecanoyl-cardiolipin synthase, EC 2.7.8.-
   2 Phosphatidylglycerol (12-methyltridecanoyl, iso-C14) <-> cardiolipin (12-methyl-tridecanoyl, iso-C14) + Glycerol  (cytosol)
   Genes: ERR1204049.contigs.RAST.CDS.2578 or ERR1204049.contigs.RAST.CDS.2981 or ERR1204049.contigs.RAST.CDS.1263
   MetaNetX MNXR80558

23. isopentadecanoyl-cardiolipin synthase, EC 2.7.8.-
   2 Phosphatidylglycerol (13-methyltetradecanoyl, iso-C15) <-> cardiolipin (13-methyl-tetradecanoyl, iso-C15) + Glycerol  (cytosol)
   Genes: ERR1204049.contigs.RAST.CDS.2578 or ERR1204049.contigs.RAST.CDS.2981 or ERR1204049.contigs.RAST.CDS.1263
   MetaNetX MNXR80559

24. isohexadecanoyl-cardiolipin synthase, EC 2.7.8.-
   2 Phosphatidylglycerol (14-methylpentadecanoyl, iso-C16) <-> cardiolipin (14-methyl-pentadecanoyl, iso-C16) + Glycerol  (cytosol)
   Genes: ERR1204049.contigs.RAST.CDS.1263 or ERR1204049.contigs.RAST.CDS.2578 or ERR1204049.contigs.RAST.CDS.2981
   MetaNetX MNXR80561

25. isoheptadecanoyl-cardiolipin synthase, EC 2.7.8.-
   2 Phosphatidylglycerol (15-methyl-hexadecanoyl, iso-C17) <-> cardiolipin (15-methyl-hexadecanoyl, iso-C17) + Glycerol  (cytosol)
   Genes: ERR1204049.contigs.RAST.CDS.1263 or ERR1204049.contigs.RAST.CDS.2981 or ERR1204049.contigs.RAST.CDS.2578
   MetaNetX MNXR80556

26. Glycerol Kinase, EC 2.7.1.30
   ATP + Glycerol -> ADP + Glycerol 3-phosphate + H+  (cytosol)
   Genes: ERR1204049.contigs.RAST.CDS.2472
   Rhea 21647; KEGG R00847; MetaNetX MNXR100348

27. glycerol-3-phosphate acyltransferase (C12:0), EC 2.3.1.15
   Dodecanoyl-ACP (n-C12:0ACP) + Glycerol 3-phosphate -> 1-acyl-sn-glycerol 3-phosphate(2-) + acyl carrier protein  (cytosol)
   Genes: ERR1204049.contigs.RAST.CDS.2515 and ERR1204049.contigs.RAST.CDS.1926
   MetaNetX MNXR55513

28. 1-tetradecanoyl-sn-glycerol 3-phosphate O-acyltransferase (n-C12:0), EC 2.3.1.51
   1-acyl-sn-glycerol 3-phosphate(2-) + Dodecanoyl-ACP (n-C12:0ACP) -> acyl carrier protein + 1,2-didodecanoyl-sn-glycerol 3-phosphate  (cytosol)
   Genes: ERR1204049.contigs.RAST.CDS.433 or ERR1204049.contigs.RAST.CDS.634
   MetaNetX MNXR68311

29. CDP-diacylglycerol synthetase (n-C12:0), EC 2.7.7.41
   CTP + H+ + 1,2-didodecanoyl-sn-glycerol 3-phosphate -> CDP-1,2-didodecanoylglycerol + Diphosphate  (cytosol)
   Genes: ERR1204049.contigs.RAST.CDS.1989
   MetaNetX MNXR68647

30. Phosphatidylglycerol synthase (n-C12:0), EC 2.7.8.5
   CDP-1,2-didodecanoylglycerol + Glycerol 3-phosphate -> CMP + H+ + Phosphatidylglycerophosphate (didodecanoyl, n-C12:0)  (cytosol)
   Genes: ERR1204049.contigs.RAST.CDS.1258 or ERR1204049.contigs.RAST.CDS.2565 or ERR1204049.contigs.RAST.CDS.1462
   MetaNetX MNXR69692

31. phosphatidylglycerol phosphate phosphatase (n-C14:0), EC 3.1.3.27
   H2O + Phosphatidylglycerophosphate (didodecanoyl, n-C12:0) -> Phosphatidylglycerol (didodecanoyl, n-C12:0) + phosphate  (cytosol)
   Genes: ERR1204049.contigs.RAST.CDS.1272
   MetaNetX MNXR69680

32. Phosphatidylserine syntase (n-C12:0), EC 2.7.8.8
   CDP-1,2-didodecanoylglycerol + L-serine -> CMP + H+ + phosphatidylserine (didodecanoyl, n-C12:0)  (cytosol)
   Genes: ERR1204049.contigs.RAST.CDS.3133
   MetaNetX MNXR69812

33. Phosphatidylserine decarboxylase (n-C12:0), EC 4.1.1.65
   H+ + phosphatidylserine (didodecanoyl, n-C12:0) -> CO2 + phosphatidylethanolamine (didodecanoyl, n-C12:0)  (cytosol)
   Genes: ERR1204049.contigs.RAST.CDS.3134
   MetaNetX MNXR84034

34. Lysophospholipase L1 (2-acylglycerophosphotidate, n-C12:0), EC 3.1.1.5
   1-acyl-sn-glycerol 3-phosphate(2-) + H2O -> laurate + Glycerol 3-phosphate + H+  (cytosol)
   Genes: ERR1204049.contigs.RAST.CDS.2133 or ERR1204049.contigs.RAST.CDS.1150
   MetaNetX MNXR3269

35. glycerol-3-phosphate acyltransferase (C14:0), EC 2.3.1.15
   Glycerol 3-phosphate + Myristoyl-ACP (n-C14:0ACP) -> 1-tetradecanoyl-sn-glycerol 3-phosphate + acyl carrier protein  (cytosol)
   Genes: ERR1204049.contigs.RAST.CDS.2515 and ERR1204049.contigs.RAST.CDS.1926
   MetaNetX MNXR69065

36. 1-tetradecanoyl-sn-glycerol 3-phosphate O-acyltransferase (n-C14:0), EC 2.3.1.51
   1-tetradecanoyl-sn-glycerol 3-phosphate + Myristoyl-ACP (n-C14:0ACP) -> acyl carrier protein + 1,2-ditetradecanoyl-sn-glycerol 3-phosphate  (cytosol)
   Genes: ERR1204049.contigs.RAST.CDS.433 or ERR1204049.contigs.RAST.CDS.634
   MetaNetX MNXR81582

37. Lysophospholipase L1 (2-acylglycerophosphotidate, n-C14:0), EC 3.1.1.5
   1-tetradecanoyl-sn-glycerol 3-phosphate + H2O -> Glycerol 3-phosphate + H+ + tetradecanoate (n-C14:0)  (cytosol)
   Genes: ERR1204049.contigs.RAST.CDS.2133 or ERR1204049.contigs.RAST.CDS.1150
   MetaNetX MNXR3270

38. glycerol-3-phosphate acyltransferase (C14:1), EC 2.3.1.15
   Glycerol 3-phosphate + cis-tetradec-7-enoyl-[acyl-carrier protein] (n-C14:1) -> 1-tetradec-7-enoyl-sn-glycerol 3-phosphate + acyl carrier protein  (cytosol)
   Genes: ERR1204049.contigs.RAST.CDS.1926 and ERR1204049.contigs.RAST.CDS.2515
   MetaNetX MNXR69066

39. 1-tetradec-7-enoyl-sn-glycerol 3-phosphate O-acyltransferase (n-C14:1), EC 2.3.1.51
   1-tetradec-7-enoyl-sn-glycerol 3-phosphate + cis-tetradec-7-enoyl-[acyl-carrier protein] (n-C14:1) -> acyl carrier protein + 1,2-ditetradec-7-enoyl-sn-glycerol 3-phosphate  (cytosol)
   Genes: ERR1204049.contigs.RAST.CDS.433 or ERR1204049.contigs.RAST.CDS.634
   MetaNetX MNXR68313

40. CDP-diacylglycerol synthetase (n-C14:1), EC 2.7.7.41
   CTP + H+ + 1,2-ditetradec-7-enoyl-sn-glycerol 3-phosphate -> CDP-1,2-ditetradec-7-enoylglycerol + Diphosphate  (cytosol)
   Genes: ERR1204049.contigs.RAST.CDS.1989
   MetaNetX MNXR68649

41. Phosphatidylglycerol synthase (n-C14:1), EC 2.7.8.5
   CDP-1,2-ditetradec-7-enoylglycerol + Glycerol 3-phosphate -> CMP + H+ + Phosphatidylglycerophosphate (ditetradec-7-enoyl, n-C14:1)  (cytosol)
   Genes: ERR1204049.contigs.RAST.CDS.1462 or ERR1204049.contigs.RAST.CDS.2565 or ERR1204049.contigs.RAST.CDS.1258
   MetaNetX MNXR69694

42. phosphatidylglycerol phosphate phosphatase (n-C14:1), EC 3.1.3.27
   H2O + Phosphatidylglycerophosphate (ditetradec-7-enoyl, n-C14:1) -> Phosphatidylglycerol (ditetradec-7-enoyl, n-C14:1) + phosphate  (cytosol)
   Genes: ERR1204049.contigs.RAST.CDS.1272
   MetaNetX MNXR94244

43. Phosphatidylserine syntase (n-C14:1), EC 2.7.8.8
   CDP-1,2-ditetradec-7-enoylglycerol + L-serine -> CMP + H+ + phosphatidylserine (ditetradec-7-enoyl, n-C14:1)  (cytosol)
   Genes: ERR1204049.contigs.RAST.CDS.3133
   MetaNetX MNXR69814

44. Phosphatidylserine decarboxylase (n-C14:1), EC 4.1.1.65
   H+ + phosphatidylserine (ditetradec-7-enoyl, n-C14:1) -> CO2 + phosphatidylethanolamine (ditetradec-7-enoyl, n-C14:1)  (cytosol)
   Genes: ERR1204049.contigs.RAST.CDS.3134
   MetaNetX MNXR94266

45. Lysophospholipase L1 (2-acylglycerophosphotidate, n-C14:1), EC 3.1.1.5
   1-tetradec-7-enoyl-sn-glycerol 3-phosphate + H2O -> Glycerol 3-phosphate + H+ + tetradecenoate (n-C14:1)  (cytosol)
   Genes: ERR1204049.contigs.RAST.CDS.2133 or ERR1204049.contigs.RAST.CDS.1150
   MetaNetX MNXR69333

46. glycerol-3-phosphate acyltransferase (C16:0), EC 2.3.1.15
   Glycerol 3-phosphate + Palmitoyl-ACP (n-C16:0ACP) -> 1-hexadecanoyl-sn-glycerol 3-phosphate + acyl carrier protein  (cytosol)
   Genes: ERR1204049.contigs.RAST.CDS.1926 and ERR1204049.contigs.RAST.CDS.2515
   MetaNetX MNXR69067

47. palmitoyl-1-acylglycerol-3-phosphate O-acyltransferase, EC 2.3.1.51
   1-hexadecanoyl-sn-glycerol 3-phosphate + Palmitoyl-CoA (n-C16:0CoA) -> CoA + 1,2-dihexadecanoyl-sn-glycerol 3-phosphate  (cytosol)
   Genes: ERR1204049.contigs.RAST.CDS.634 or ERR1204049.contigs.RAST.CDS.433
   MetaNetX MNXR94332

48. CDP-diacylglycerol synthetase (n-C16:0), EC 2.7.7.41
   CTP + H+ + 1,2-dihexadecanoyl-sn-glycerol 3-phosphate -> CDP-1,2-dihexadecanoylglycerol + Diphosphate  (cytosol)
   Genes: ERR1204049.contigs.RAST.CDS.1989
   MetaNetX MNXR82153

49. Phosphatidylglycerol synthase (n-C16:0), EC 2.7.8.5
   CDP-1,2-dihexadecanoylglycerol + Glycerol 3-phosphate -> CMP + H+ + Phosphatidylglycerophosphate (dihexadecanoyl, n-C16:0)  (cytosol)
   Genes: ERR1204049.contigs.RAST.CDS.1462 or ERR1204049.contigs.RAST.CDS.2565 or ERR1204049.contigs.RAST.CDS.1258
   MetaNetX MNXR69695

50. phosphatidylglycerol phosphate phosphatase (n-C16:0), EC 3.1.3.27
   H2O + Phosphatidylglycerophosphate (dihexadecanoyl, n-C16:0) -> Phosphatidylglycerol (dihexadecanoyl, n-C16:0) + phosphate  (cytosol)
   Genes: ERR1204049.contigs.RAST.CDS.1272
   MetaNetX MNXR69683

51. Phosphatidylserine syntase (n-C16:0), EC 2.7.8.8
   CDP-1,2-dihexadecanoylglycerol + L-serine -> CMP + H+ + phosphatidylserine (dihexadecanoyl, n-C16:0)  (cytosol)
   Genes: ERR1204049.contigs.RAST.CDS.3133
   MetaNetX MNXR69815

52. Phosphatidylserine decarboxylase (n-C16:0), EC 4.1.1.65
   H+ + phosphatidylserine (dihexadecanoyl, n-C16:0) -> CO2 + phosphatidylethanolamine (dihexadecanoyl, n-C16:0)  (cytosol)
   Genes: ERR1204049.contigs.RAST.CDS.3134
   MetaNetX MNXR69804

53. 1-hexadecanoyl-sn-glycerol 3-phosphate O-acyltransferase (n-C16:0), EC 2.3.1.51
   1-hexadecanoyl-sn-glycerol 3-phosphate + Palmitoyl-ACP (n-C16:0ACP) -> acyl carrier protein + 1,2-dihexadecanoyl-sn-glycerol 3-phosphate  (cytosol)
   Genes: ERR1204049.contigs.RAST.CDS.433 or ERR1204049.contigs.RAST.CDS.634
   MetaNetX MNXR81583

54. Lysophospholipase L1 (2-acylglycerophosphotidate, n-C16:0), EC 3.1.1.5
   1-hexadecanoyl-sn-glycerol 3-phosphate + H2O -> Glycerol 3-phosphate + H+ + Hexadecanoate (n-C16:0)  (cytosol)
   Genes: ERR1204049.contigs.RAST.CDS.2133 or ERR1204049.contigs.RAST.CDS.1150
   MetaNetX MNXR69334

55. glycerol-3-phosphate acyltransferase (C16:1), EC 2.3.1.15
   Glycerol 3-phosphate + cis-hexadec-9-enoyl-[acyl-carrier protein] (n-C16:1) -> 1-hexadec-9-enoyl-sn-glycerol 3-phosphate + acyl carrier protein  (cytosol)
   Genes: ERR1204049.contigs.RAST.CDS.1926 and ERR1204049.contigs.RAST.CDS.2515
   MetaNetX MNXR82925

56. 1-hexadec-7-enoyl-sn-glycerol 3-phosphate O-acyltransferase (n-C16:1), EC 2.3.1.51
   1-hexadec-9-enoyl-sn-glycerol 3-phosphate + cis-hexadec-9-enoyl-[acyl-carrier protein] (n-C16:1) -> acyl carrier protein + 1,2-dihexadec-9-enoyl-sn-glycerol 3-phosphate  (cytosol)
   Genes: ERR1204049.contigs.RAST.CDS.433 or ERR1204049.contigs.RAST.CDS.634
   MetaNetX MNXR81585

57. CDP-diacylglycerol synthetase (n-C16:1), EC 2.7.7.41
   CTP + H+ + 1,2-dihexadec-9-enoyl-sn-glycerol 3-phosphate -> CDP-1,2-dihexadec-9-enoylglycerol + Diphosphate  (cytosol)
   Genes: ERR1204049.contigs.RAST.CDS.1989
   MetaNetX MNXR68652

58. Phosphatidylglycerol synthase (n-C16:1), EC 2.7.8.5
   CDP-1,2-dihexadec-9-enoylglycerol + Glycerol 3-phosphate -> CMP + H+ + Phosphatidylglycerophosphate (dihexadec-9-enoyl, n-C16:1)  (cytosol)
   Genes: ERR1204049.contigs.RAST.CDS.1258 or ERR1204049.contigs.RAST.CDS.1462 or ERR1204049.contigs.RAST.CDS.2565
   MetaNetX MNXR69697

59. phosphatidylglycerol phosphate phosphatase (n-C16:1), EC 3.1.3.27
   H2O + Phosphatidylglycerophosphate (dihexadec-9-enoyl, n-C16:1) -> Phosphatidylglycerol (dihexadec-9-enoyl, n-C16:1) + phosphate  (cytosol)
   Genes: ERR1204049.contigs.RAST.CDS.1272
   MetaNetX MNXR69685

60. Phosphatidylserine syntase (n-C16:1), EC 2.7.8.8
   CDP-1,2-dihexadec-9-enoylglycerol + L-serine -> CMP + H+ + phosphatidylserine (dihexadec-9-enoyl, n-C16:1)  (cytosol)
   Genes: ERR1204049.contigs.RAST.CDS.3133
   MetaNetX MNXR69816

61. Phosphatidylserine decarboxylase (n-C16:1), EC 4.1.1.65
   H+ + phosphatidylserine (dihexadec-9-enoyl, n-C16:1) -> CO2 + phosphatidylethanolamine (dihexadec-9enoyl, n-C16:1)  (cytosol)
   Genes: ERR1204049.contigs.RAST.CDS.3134
   MetaNetX MNXR84036

62. Lysophospholipase L1 (2-acylglycerophosphotidate, n-C16:1), EC 3.1.1.5
   1-hexadec-9-enoyl-sn-glycerol 3-phosphate + H2O -> Glycerol 3-phosphate + H+ + Hexadecenoate (n-C16:1)  (cytosol)
   Genes: ERR1204049.contigs.RAST.CDS.2133 or ERR1204049.contigs.RAST.CDS.1150
   MetaNetX MNXR80380

63. glycerol-3-phosphate acyltransferase (C18:0), EC 2.3.1.15
   Glycerol 3-phosphate + Octadecanoyl-ACP (n-C18:0ACP) -> 1-octadecanoyl-sn-glycerol 3-phosphate + acyl carrier protein  (cytosol)
   Genes: ERR1204049.contigs.RAST.CDS.2515 and ERR1204049.contigs.RAST.CDS.1926
   MetaNetX MNXR82926

64. stearoyl-1-acylglycerol-3-phosphate O-acyltransferase, EC 2.3.1.51
   1-octadecanoyl-sn-glycerol 3-phosphate + Stearoyl-CoA (n-C18:0CoA) -> CoA + 1,2-dioctadecanoyl-sn-glycerol 3-phosphate  (cytosol)
   Genes: ERR1204049.contigs.RAST.CDS.634 or ERR1204049.contigs.RAST.CDS.433
   MetaNetX MNXR94334

65. CDP-diacylglycerol synthetase (n-C18:0), EC 2.7.7.41
   CTP + H+ + 1,2-dioctadecanoyl-sn-glycerol 3-phosphate -> CDP-1,2-dioctadecanoylglycerol + Diphosphate  (cytosol)
   Genes: ERR1204049.contigs.RAST.CDS.1989
   MetaNetX MNXR82154

66. Phosphatidylglycerol synthase (n-C18:0), EC 2.7.8.5
   CDP-1,2-dioctadecanoylglycerol + Glycerol 3-phosphate -> CMP + H+ + Phosphatidylglycerophosphate (dioctadecanoyl, n-C18:0)  (cytosol)
   Genes: ERR1204049.contigs.RAST.CDS.1462 or ERR1204049.contigs.RAST.CDS.2565 or ERR1204049.contigs.RAST.CDS.1258
   MetaNetX MNXR69698

67. phosphatidylglycerol phosphate phosphatase (n-C18:0), EC 3.1.3.27
   H2O + Phosphatidylglycerophosphate (dioctadecanoyl, n-C18:0) -> Phosphatidylglycerol (dioctadecanoyl, n-C18:0) + phosphate  (cytosol)
   Genes: ERR1204049.contigs.RAST.CDS.1272
   MetaNetX MNXR69686

68. Phosphatidylserine syntase (n-C18:0), EC 2.7.8.8
   CDP-1,2-dioctadecanoylglycerol + L-serine -> CMP + H+ + phosphatidylserine (dioctadecanoyl, n-C18:0)  (cytosol)
   Genes: ERR1204049.contigs.RAST.CDS.3133
   MetaNetX MNXR69817

69. Phosphatidylserine decarboxylase (n-C18:0), EC 4.1.1.65
   H+ + phosphatidylserine (dioctadecanoyl, n-C18:0) -> CO2 + phosphatidylethanolamine (dioctadecanoyl, n-C18:0)  (cytosol)
   Genes: ERR1204049.contigs.RAST.CDS.3134
   MetaNetX MNXR69806

70. 1-octadecanoyl-sn-glycerol 3-phosphate O-acyltransferase (n-C18:0), EC 2.3.1.51
   1-octadecanoyl-sn-glycerol 3-phosphate + Octadecanoyl-ACP (n-C18:0ACP) -> acyl carrier protein + 1,2-dioctadecanoyl-sn-glycerol 3-phosphate  (cytosol)
   Genes: ERR1204049.contigs.RAST.CDS.634 or ERR1204049.contigs.RAST.CDS.433
   MetaNetX MNXR81586

71. Lysophospholipase L1 (2-acylglycerophosphotidate, n-C18:0), EC 3.1.1.5
   1-octadecanoyl-sn-glycerol 3-phosphate + H2O -> Glycerol 3-phosphate + H+ + octadecanoate (n-C18:0)  (cytosol)
   Genes: ERR1204049.contigs.RAST.CDS.2133 or ERR1204049.contigs.RAST.CDS.1150
   MetaNetX MNXR69336

72. glycerol-3-phosphate acyltransferase (C18:1), EC 2.3.1.15
   Glycerol 3-phosphate + cis-octadec-11-enoyl-[acyl-carrier protein] (n-C18:1) -> 1-octadec-11-enoyl-sn-glycerol 3-phosphate + acyl carrier protein  (cytosol)
   Genes: ERR1204049.contigs.RAST.CDS.1926 and ERR1204049.contigs.RAST.CDS.2515
   MetaNetX MNXR82928

73. 1-octadec-7-enoyl-sn-glycerol 3-phosphate O-acyltransferase (n-C18:1), EC 2.3.1.51
   1-octadec-11-enoyl-sn-glycerol 3-phosphate + cis-octadec-11-enoyl-[acyl-carrier protein] (n-C18:1) -> acyl carrier protein + 1,2-dioctadec-11-enoyl-sn-glycerol 3-phosphate  (cytosol)
   Genes: ERR1204049.contigs.RAST.CDS.433 or ERR1204049.contigs.RAST.CDS.634
   MetaNetX MNXR81588

74. CDP-diacylglycerol synthetase (n-C18:1), EC 2.7.7.41
   CTP + H+ + 1,2-dioctadec-11-enoyl-sn-glycerol 3-phosphate -> CDP-1,2-dioctadec-11-enoylglycerol + Diphosphate  (cytosol)
   Genes: ERR1204049.contigs.RAST.CDS.1989
   MetaNetX MNXR68654

75. Phosphatidylglycerol synthase (n-C18:1), EC 2.7.8.5
   CDP-1,2-dioctadec-11-enoylglycerol + Glycerol 3-phosphate -> CMP + H+ + Phosphatidylglycerophosphate (dioctadec-11-enoyl, n-C18:1)  (cytosol)
   Genes: ERR1204049.contigs.RAST.CDS.1258 or ERR1204049.contigs.RAST.CDS.2565 or ERR1204049.contigs.RAST.CDS.1462
   MetaNetX MNXR69699

76. phosphatidylglycerol phosphate phosphatase (n-C18:1), EC 3.1.3.27
   H2O + Phosphatidylglycerophosphate (dioctadec-11-enoyl, n-C18:1) -> Phosphatidylglycerol (dioctadec-11-enoyl, n-C18:1) + phosphate  (cytosol)
   Genes: ERR1204049.contigs.RAST.CDS.1272
   MetaNetX MNXR69687

77. Phosphatidylserine syntase (n-C18:1), EC 2.7.8.8
   CDP-1,2-dioctadec-11-enoylglycerol + L-serine -> CMP + H+ + phosphatidylserine (dioctadec-11-enoyl, n-C18:1)  (cytosol)
   Genes: ERR1204049.contigs.RAST.CDS.3133
   MetaNetX MNXR69818

78. Phosphatidylserine decarboxylase (n-C18:1), EC 4.1.1.65
   H+ + phosphatidylserine (dioctadec-11-enoyl, n-C18:1) -> CO2 + phosphatidylethanolamine (dioctadec-11-enoyl, n-C18:1)  (cytosol)
   Genes: ERR1204049.contigs.RAST.CDS.3134
   MetaNetX MNXR69807

79. Lysophospholipase L1 (2-acylglycerophosphotidate, n-C18:1), EC 3.1.1.5
   1-octadec-11-enoyl-sn-glycerol 3-phosphate + H2O -> Glycerol 3-phosphate + H+ + octadecenoate (n-C18:1)  (cytosol)
   Genes: ERR1204049.contigs.RAST.CDS.2133 or ERR1204049.contigs.RAST.CDS.1150
   MetaNetX MNXR69337

80. anteisopentadecanoyl-glycerol-3-phosphate O-acyltransferase, EC 2.3.1.15
   fa4coa,Anteiso-C15:0 CoA Anteisopentadecanoyl-CoA + Glycerol 3-phosphate + H+ -> 1-anteisopentadecanoyl-sn-glycerol 3-phosphate (12-methyl-tetradecanoyl, anteiso-C15) + CoA  (cytosol)
   Genes: ERR1204049.contigs.RAST.CDS.2515 and ERR1204049.contigs.RAST.CDS.1926
   MetaNetX MNXR28666

81. anteisopentadecanoyl-1-acylglycerol-3-phosphate O-acyltransferase, EC 2.3.1.51
   1-anteisopentadecanoyl-sn-glycerol 3-phosphate (12-methyl-tetradecanoyl, anteiso-C15) + fa4coa,Anteiso-C15:0 CoA Anteisopentadecanoyl-CoA -> CoA + H+ + 1,2-dianteisopentadecanoyl-sn-glycerol 3-phosphate (12-methyl-tetradecanoyl, anteiso-C15)  (cytosol)
   Genes: ERR1204049.contigs.RAST.CDS.634 or ERR1204049.contigs.RAST.CDS.433
   MetaNetX MNXR28675

82. anteisopentadecanoyl-phosphatidate cytidylyltransferase, EC 2.7.7.41
   CTP + H+ + 1,2-dianteisopentadecanoyl-sn-glycerol 3-phosphate (12-methyl-tetradecanoyl, anteiso-C15) -> CDP-1,2-dianteisopentadecanoylglycerol (12-methyl-tetradecanoyl, anteiso-C15) + Diphosphate  (cytosol)
   Genes: ERR1204049.contigs.RAST.CDS.1989
   MetaNetX MNXR80505

83. anteisopentadecanoyl-CDPdiacylglycerolsn-glycerol-3-phosphate 3-phosphatidyltransferase, EC 2.7.8.5
   CDP-1,2-dianteisopentadecanoylglycerol (12-methyl-tetradecanoyl, anteiso-C15) + Glycerol 3-phosphate -> CMP + H+ + Phosphatidylglycerophosphate (12-methyl-tetradecanoyl, anteiso-C15)  (cytosol)
   Genes: ERR1204049.contigs.RAST.CDS.1462 or ERR1204049.contigs.RAST.CDS.2565 or ERR1204049.contigs.RAST.CDS.1258
   MetaNetX MNXR28720

84. anteisopentadecanoyl-Phosphatidylglycerophosphate phosphohydrolase, EC 3.1.3.27
   H2O + Phosphatidylglycerophosphate (12-methyl-tetradecanoyl, anteiso-C15) -> Phosphatidylglycerol (12-methyl-tetradecanoyl, anteiso-C15) + phosphate  (cytosol)
   Genes: ERR1204049.contigs.RAST.CDS.1272
   MetaNetX MNXR28726

85. anteisopentadecanoyl-CDPdiacylglycerol-serine O-phosphatidyltransferase, EC 2.7.8.8
   CDP-1,2-dianteisopentadecanoylglycerol (12-methyl-tetradecanoyl, anteiso-C15) + L-serine -> CMP + H+ + Phosphatidylserine (12-methyl-tetradecanoyl, anteiso-C15)  (cytosol)
   Genes: ERR1204049.contigs.RAST.CDS.3133
   MetaNetX MNXR28687

Subsystem: Glycerophospholipid metabolism